Lactobacillus salivarius strain KLF004 (Tjmoutinho/Lactobacillus): Lysine biosynthesis
Organism: Ligilactobacillus salivarius
7 reactions and 4 genes.
The model file names no subsystems; reactions are grouped by the subsystem or pathway that their identifiers have in BiGG, VMH, KEGG or MetaCyc, so a group may be only a fragment of its pathway.

1. N6-Acetyl-LL-2,6-diaminoheptanedioate amidohydrolase (rxn01972_c), EC 3.5.1.47
   H2O + N-acetyl-LL-2,6-diaminopimelate <=> Acetate + LL-2,6-Diaminopimelate  (cytosol)
   Genes: 1624__SBML_DOTZSBML_DOT__peg_._658

2. LL-2,6-Diaminoheptanedioate 2-epimerase (rxn01974_c), EC 5.1.1.7
   LL-2,6-Diaminopimelate <=> meso-2,6-Diaminopimelate  (cytosol)
   Genes: 1624__SBML_DOTZSBML_DOT__peg_._744

3. meso-2,6-diaminoheptanedioate carboxy-lyase (L-lysine-forming) (rxn00313_c), EC 4.1.1.20
   H+ + meso-2,6-Diaminopimelate <=> CO2 + L-Lysine  (cytosol)
   Genes: 1624__SBML_DOTZSBML_DOT__peg_._720

4. UDP-N-acetylmuramoyl-L-alanyl-D-glutamate:(L)-meso-2,6-diaminoheptanedioate gamma-ligase (ADP-forming) (rxn02011_c), EC 6.3.2.13
   ATP + meso-2,6-Diaminopimelate + UDP-N-acetylmuramoyl-L-alanyl-D-glutamate => ADP + Phosphate + H+ + UDP-N-acetylmuramoyl-L-alanyl-D-gamma-glutamyl-meso-2-6-diaminopimelate  (cytosol)

5. UDP-N-acetylmuramoyl-L-alanyl-D-glutamyl-meso-2,6-diaminoheptanedioate:D-alanyl-D-alanine ligase(ADP-forming) (rxn03164_c), EC 6.3.2.10, 6.3.2.15
   ATP + Ala-Ala + UDP-N-acetylmuramoyl-L-alanyl-D-gamma-glutamyl-meso-2-6-diaminopimelate => ADP + Phosphate + H+ + UDP-N-acetylmuramoyl-L-alanyl-D-glutamyl-6-carboxy-L-lysyl-D-alanyl- D-alanine  (cytosol)

6. rxn03012 (rxn03012_c), EC 3.5.99.-
   L-2-Amino-6-oxopimelate => H2O + H+ + tetrahydrodipicolinate  (cytosol)

7. Acetyl-CoA:L-2,3,4,5-tetrahydrodipicolinate N2-acetyltransferase (rxn03030_c), EC 2.3.1.89
   H2O + Acetyl-CoA + tetrahydrodipicolinate <=> CoA + L-2-Acetamido-6-oxopimelate  (cytosol)
   Genes: 1624__SBML_DOTZSBML_DOT__peg_._657

Genes: 1624__SBML_DOTZSBML_DOT__peg_._657, 1624__SBML_DOTZSBML_DOT__peg_._744, 1624__SBML_DOTZSBML_DOT__peg_._658, 1624__SBML_DOTZSBML_DOT__peg_._720